Valine, leucine and isoleucine degradation in an organism or community that the file does not name
Subsystem of BR_RA (itsamit/BovineGut), a genome-scale metabolic model of an organism or community that the file does not name. It holds 11 reactions and 5 genes.
The model file names no subsystems; reactions are grouped by the subsystem or pathway that their identifiers have in BiGG, VMH, KEGG or MetaCyc, so a group may be only a fragment of its pathway.

- L-Isoleucine + 2-Oxoglutarate <=> 3MOP + L-Glutamate in the c0br. L-Isoleucine:2-oxoglutarate aminotransferase (EC 2.6.1.42), encoded by fig|6666666.1104739.peg.220.
- 2-Oxoglutarate + L-Valine <=> L-Glutamate + 3-Methyl-2-oxobutanoate in the c0br. L-Valine:2-oxoglutarate aminotransferase (EC 2.6.1.42, 2.6.1.6), encoded by fig|6666666.1104739.peg.220.
- 2-Oxoglutarate + L-Leucine <=> L-Glutamate + 4MOP in the c0br. L-Leucine:2-oxoglutarate aminotransferase (EC 2.6.1.42, 2.6.1.6, 2.6.1.67), encoded by fig|6666666.1104739.peg.220.
- L-methylmalonyl-CoA <=> D-methylmalonyl-CoA in the c0br. Methylmalonyl CoA epimerase (EC 5.1.99.1), encoded by fig|6666666.1104739.peg.1372.
- 2-methyl-3-hydroxy-butyryl-CoA + NAD <=> 2-Methylacetoacetyl-CoA + NADH + H+ in the c0ra. (2S,3S)-3-hydroxy-2-methylbutanoyl-CoA:NAD+ oxidoreductase (EC 1.1.1.178, 1.1.1.35), encoded by (unknown gene and (fig|6666666.1104744.peg.2092)) or fig|6666666.1104744.peg.2092.
- L-Isoleucine + 2-Oxoglutarate <=> 3MOP + L-Glutamate in the c0ra. L-Isoleucine:2-oxoglutarate aminotransferase (EC 2.6.1.42), encoded by fig|6666666.1104744.peg.2530.
- 2-Oxoglutarate + L-Valine <=> L-Glutamate + 3-Methyl-2-oxobutanoate in the c0ra. L-Valine:2-oxoglutarate aminotransferase (EC 2.6.1.42, 2.6.1.6), encoded by fig|6666666.1104744.peg.2530.
- 2-Oxoglutarate + L-Leucine <=> L-Glutamate + 4MOP in the c0ra. L-Leucine:2-oxoglutarate aminotransferase (EC 2.6.1.42, 2.6.1.6, 2.6.1.67), encoded by fig|6666666.1104744.peg.2530.
- Methacrylyl-CoA + H2O <=> (S)-3-Hydroxyisobutyryl-CoA in the c0ra. (S)-3-Hydroxyisobutyryl-CoA hydro-lyase (EC 4.2.1.17), encoded by fig|6666666.1104744.peg.2088.
- 2-methyl-3-hydroxy-butyryl-CoA <=> Tiglyl-CoA + H2O in the c0ra. (2S,3S)-3-Hydroxy-2-methylbutanoyl-CoA hydro-liase (EC 4.2.1.17), encoded by fig|6666666.1104744.peg.2088.
- Propionyl-CoA + Acetyl-CoA => CoA + 2-Methylacetoacetyl-CoA in the c0ra. acetyl CoA propanoyl CoA 2 C acetyltransferase (EC 2.3.1.16, 2.3.1.9), encoded by unknown gene.

Genes: fig|6666666.1104739.peg.220, fig|6666666.1104739.peg.1372, fig|6666666.1104744.peg.2092, fig|6666666.1104744.peg.2530, fig|6666666.1104744.peg.2088